One subsystem of Lactobacillus paracasei subsp. paracasei Lpp70 (Tjmoutinho/Lactobacillus), a genome-scale metabolic model of Lacticaseibacillus paracasei subsp. paracasei Lpp70: 4 reactions and 2 genes.
The model file names no subsystems; reactions are grouped by the subsystem or pathway that their identifiers have in BiGG, VMH, KEGG or MetaCyc, so a group may be only a fragment of its pathway.

1. rxn04779, EC 3.5.4.-
   H2O + H+ + Cyromazine ⇌ NH3 + N-Cyclopropylammeline  (cytosol)
   Genes: 1256198_._3_._peg_._839

2. rxn04780, EC 3.5.4.-
   H2O + H+ + N-Cyclopropylammeline ⇌ NH3 + N-Cyclopropylammelide  (cytosol)
   Genes: 1256198_._3_._peg_._839

3. rxn04781, EC 3.5.4.-
   H2O + H+ + N-Cyclopropylammelide ⇌ Cyanuric acid + Cyclopropylamine  (cytosol)
   Genes: 1256198_._3_._peg_._839

4. biuret amidohydrolase, EC 3.5.1.84
   H2O + Biuret ⇌ NH3 + Allophanate  (cytosol)
   Genes: 1256198_._3_._peg_._1226

Subsystem: Atrazine degradation